Pathway: Valine, leucine and isoleucine degradation - Brucella sp. 09RB8471
KEGG pathway brj00280
Organism: Brucella sp. 09RB8471 (Prokaryotes > Bacteria > Alphaproteobacteria > Brucella)
Projected from a reference pathway through KEGG orthologs, so not all of it need apply to this organism.
Class: Metabolism > Amino acid metabolism

[Leucine degradation, leucine => acetoacetate + acetyl-CoA (module M00036, complete in this genome)]
1. L-Leucine <=> 4-Methyl-2-oxopentanoate. L-Leucine + 2-Oxoglutarate <=> 4-Methyl-2-oxopentanoate + L-Glutamate (R01090, EC 2.6.1.42). Catalysed by branched-chain amino acid aminotransferase: BKD03_03385.
2. 4-Methyl-2-oxopentanoate + Enzyme N6-(lipoyl)lysine => [Dihydrolipoyllysine-residue (2-methylpropanoyl)transferase] S-(3-methylbutanoyl)dihydrolipoyllysine. 4-Methyl-2-oxopentanoate + Thiamin diphosphate <=> 3-Methyl-1-hydroxybutyl-ThPP + CO2 (R07601, EC 1.2.4.4). Catalysed by 2-oxoisovalerate dehydrogenase E1 component subunit alpha: BKD03_03860; 2-oxoisovalerate dehydrogenase E1 component subunit beta: BKD03_03865; 2-oxoisovalerate dehydrogenase E1 component: BKD03_00935. Then: 3-Methyl-1-hydroxybutyl-ThPP + Enzyme N6-(lipoyl)lysine <=> [Dihydrolipoyllysine-residue (2-methylpropanoyl)transferase] S-(3-methylbutanoyl)dihydrolipoyllysine + Thiamin diphosphate (R07602, EC 1.2.4.4). Catalysed by 2-oxoisovalerate dehydrogenase E1 component subunit alpha: BKD03_03860; 2-oxoisovalerate dehydrogenase E1 component subunit beta: BKD03_03865; 2-oxoisovalerate dehydrogenase E1 component: BKD03_00935.
3. [Dihydrolipoyllysine-residue (2-methylpropanoyl)transferase] S-(3-methylbutanoyl)dihydrolipoyllysine => 3-Methylbutanoyl-CoA + Enzyme N6-(dihydrolipoyl)lysine. 3-Methylbutanoyl-CoA + Enzyme N6-(dihydrolipoyl)lysine <=> CoA + [Dihydrolipoyllysine-residue (2-methylpropanoyl)transferase] S-(3-methylbutanoyl)dihydrolipoyllysine (R04097, EC 2.3.1.168). Catalysed by 2-oxoisovalerate dehydrogenase E2 component (dihydrolipoyl transacylase): BKD03_03870.
4. Enzyme N6-(dihydrolipoyl)lysine => Enzyme N6-(lipoyl)lysine. Enzyme N6-(dihydrolipoyl)lysine + NAD+ <=> Enzyme N6-(lipoyl)lysine + NADH + H+ (R07618, EC 1.8.1.4). Catalysed by dihydrolipoyl dehydrogenase: BKD03_03875, BKD03_06270, BKD03_12250.
5. From the product of step 3: 3-Methylbutanoyl-CoA => 3-Methylcrotonyl-CoA. 3-Methylbutanoyl-CoA + FAD <=> 3-Methylcrotonyl-CoA + FADH2 (R04095, EC 1.3.8.4, 1.3.8.7). Catalysed by acyl-CoA dehydrogenase: BKD03_04745; isovaleryl-CoA dehydrogenase: BKD03_10770.
6. 3-Methylcrotonyl-CoA => 3-Methylglutaconyl-CoA. ATP + 3-Methylcrotonyl-CoA + HCO3- <=> ADP + Orthophosphate + 3-Methylglutaconyl-CoA (R04138, EC 6.4.1.4). Catalysed by 3-methylcrotonyl-CoA carboxylase alpha subunit: BKD03_10780; 3-methylcrotonyl-CoA carboxylase beta subunit: BKD03_10775.
7. 3-Methylglutaconyl-CoA <=> (S)-3-Hydroxy-3-methylglutaryl-CoA. (S)-3-Hydroxy-3-methylglutaryl-CoA <=> 3-Methylglutaconyl-CoA + H2O (R02085, EC 4.2.1.18). Catalysed by methylglutaconyl-CoA hydratase: BKD03_10790.
8. (S)-3-Hydroxy-3-methylglutaryl-CoA => Acetoacetate. (S)-3-Hydroxy-3-methylglutaryl-CoA <=> Acetyl-CoA + Acetoacetate (R01360, EC 4.1.3.4). Catalysed by hydroxymethylglutaryl-CoA lyase: BKD03_10785.

[Propanoyl-CoA metabolism, propanoyl-CoA => succinyl-CoA (module M00741, complete in this genome)]
1. Propanoyl-CoA => (S)-Methylmalonyl-CoA. ATP + Propanoyl-CoA + HCO3- <=> ADP + Orthophosphate + (S)-Methylmalonyl-CoA (R01859, EC 6.4.1.3). Catalysed by propionyl-CoA carboxylase alpha subunit: BKD03_16175; propionyl-CoA carboxylase beta subunit: BKD03_16180.
2. (S)-Methylmalonyl-CoA <=> (R)-Methylmalonyl-CoA. (R)-Methylmalonyl-CoA <=> (S)-Methylmalonyl-CoA (R02765, EC 5.1.99.1). Catalysed by methylmalonyl-CoA/ethylmalonyl-CoA epimerase: BKD03_06860.
3. (R)-Methylmalonyl-CoA <=> Succinyl-CoA (R00833, EC 5.4.99.2). Catalysed by methylmalonyl-CoA mutase: BKD03_16170.

[Further reactions]
3-Methyl-2-oxobutanoic acid + Thiamin diphosphate => 2-Methyl-1-hydroxypropyl-ThPP. 3-Methyl-2-oxobutanoic acid + Thiamin diphosphate <=> 2-Methyl-1-hydroxypropyl-ThPP + CO2 (R07599, EC 1.2.4.4). Catalysed by 2-oxoisovalerate dehydrogenase E1 component subunit alpha: BKD03_03860; 2-oxoisovalerate dehydrogenase E1 component subunit beta: BKD03_03865; 2-oxoisovalerate dehydrogenase E1 component: BKD03_00935.
2-Methyl-1-hydroxypropyl-ThPP + Enzyme N6-(lipoyl)lysine <=> [Dihydrolipoyllysine-residue (2-methylpropanoyl)transferase] S-(2-methylpropanoyl)dihydrolipoyllysine + Thiamin diphosphate (R07600, EC 1.2.4.4). Catalysed by 2-oxoisovalerate dehydrogenase E1 component subunit alpha: BKD03_03860; 2-oxoisovalerate dehydrogenase E1 component subunit beta: BKD03_03865; 2-oxoisovalerate dehydrogenase E1 component: BKD03_00935.
(S)-3-Methyl-2-oxopentanoic acid + Thiamin diphosphate => 2-Methyl-1-hydroxybutyl-ThPP. (S)-3-Methyl-2-oxopentanoic acid + Thiamin diphosphate <=> 2-Methyl-1-hydroxybutyl-ThPP + CO2 (R07603, EC 1.2.4.4). Catalysed by 2-oxoisovalerate dehydrogenase E1 component subunit alpha: BKD03_03860; 2-oxoisovalerate dehydrogenase E1 component subunit beta: BKD03_03865; 2-oxoisovalerate dehydrogenase E1 component: BKD03_00935.
Enzyme N6-(lipoyl)lysine + 2-Methyl-1-hydroxybutyl-ThPP => [Dihydrolipoyllysine-residue (2-methylpropanoyl)transferase] S-(2-methylbutanoyl)dihydrolipoyllysine + Thiamin diphosphate. 2-Methyl-1-hydroxybutyl-ThPP + Enzyme N6-(lipoyl)lysine <=> [Dihydrolipoyllysine-residue (2-methylpropanoyl)transferase] S-(2-methylbutanoyl)dihydrolipoyllysine + Thiamin diphosphate (R07604, EC 1.2.4.4). Catalysed by 2-oxoisovalerate dehydrogenase E1 component subunit alpha: BKD03_03860; 2-oxoisovalerate dehydrogenase E1 component subunit beta: BKD03_03865; 2-oxoisovalerate dehydrogenase E1 component: BKD03_00935.
[Dihydrolipoyllysine-residue (2-methylpropanoyl)transferase] S-(2-methylbutanoyl)dihydrolipoyllysine => (S)-2-Methylbutanoyl-CoA + Enzyme N6-(dihydrolipoyl)lysine. (S)-2-Methylbutanoyl-CoA + Enzyme N6-(dihydrolipoyl)lysine <=> CoA + [Dihydrolipoyllysine-residue (2-methylpropanoyl)transferase] S-(2-methylbutanoyl)dihydrolipoyllysine (R03174, EC 2.3.1.168). Catalysed by 2-oxoisovalerate dehydrogenase E2 component (dihydrolipoyl transacylase): BKD03_03870.
(S)-2-Methylbutanoyl-CoA => 2-Methylbut-2-enoyl-CoA. (S)-2-Methylbutanoyl-CoA + Acceptor <=> 2-Methylbut-2-enoyl-CoA + Reduced acceptor (R03172, EC 1.3.8.1, 1.3.8.7). Catalysed by butyryl-CoA dehydrogenase: BKD03_02990; acyl-CoA dehydrogenase: BKD03_04745.
2-Methylbut-2-enoyl-CoA => (2S,3S)-3-Hydroxy-2-methylbutanoyl-CoA. (2S,3S)-3-Hydroxy-2-methylbutanoyl-CoA <=> 2-Methylbut-2-enoyl-CoA + H2O (R04204, EC 4.2.1.17). Catalysed by enoyl-CoA hydratase: BKD03_05295, BKD03_10875; 3-hydroxyacyl-CoA dehydrogenase / enoyl-CoA hydratase / 3-hydroxybutyryl-CoA epimerase: BKD03_04720.
(2S,3S)-3-Hydroxy-2-methylbutanoyl-CoA <=> 2-Methylacetoacetyl-CoA. (2S,3S)-3-Hydroxy-2-methylbutanoyl-CoA + NAD+ <=> 2-Methylacetoacetyl-CoA + NADH + H+ (R04203, EC 1.1.1.35). Catalysed by 3-hydroxyacyl-CoA dehydrogenase / enoyl-CoA hydratase / 3-hydroxybutyryl-CoA epimerase: BKD03_04720.
Acetyl-CoA <=> Acetoacetyl-CoA. 2 Acetyl-CoA <=> CoA + Acetoacetyl-CoA (R00238, EC 2.3.1.9). Catalysed by acetyl-CoA C-acetyltransferase: BKD03_02995, BKD03_04725.
[Dihydrolipoyllysine-residue (2-methylpropanoyl)transferase] S-(2-methylpropanoyl)dihydrolipoyllysine => 2-Methylpropanoyl-CoA + Enzyme N6-(dihydrolipoyl)lysine. 2-Methylpropanoyl-CoA + Enzyme N6-(dihydrolipoyl)lysine <=> CoA + [Dihydrolipoyllysine-residue (2-methylpropanoyl)transferase] S-(2-methylpropanoyl)dihydrolipoyllysine (R02662, EC 2.3.1.168). Catalysed by 2-oxoisovalerate dehydrogenase E2 component (dihydrolipoyl transacylase): BKD03_03870.
2-Methylpropanoyl-CoA => 2-Methylprop-2-enoyl-CoA. 2-Methylpropanoyl-CoA + Acceptor <=> 2-Methylprop-2-enoyl-CoA + Reduced acceptor (R02661, EC 1.3.8.1, 1.3.8.7). Catalysed by butyryl-CoA dehydrogenase: BKD03_02990; acyl-CoA dehydrogenase: BKD03_04745.
2-Methylprop-2-enoyl-CoA => (S)-3-Hydroxyisobutyryl-CoA. 2-Methylprop-2-enoyl-CoA + H2O <=> (S)-3-Hydroxyisobutyryl-CoA (R04224, EC 4.2.1.17). Catalysed by enoyl-CoA hydratase: BKD03_05295, BKD03_10875; 3-hydroxyacyl-CoA dehydrogenase / enoyl-CoA hydratase / 3-hydroxybutyryl-CoA epimerase: BKD03_04720.
(S)-3-Hydroxyisobutyrate <=> (S)-Methylmalonate semialdehyde. (S)-3-Hydroxyisobutyrate + NAD+ <=> (S)-Methylmalonate semialdehyde + NADH + H+ (R05066, EC 1.1.1.31). Catalysed by 3-hydroxyisobutyrate dehydrogenase: BKD03_15565.
(S)-Methylmalonate semialdehyde => Methylmalonate. (S)-Methylmalonate semialdehyde + NAD+ + H2O <=> Methylmalonate + NADH + H+ (R03869, EC 1.2.1.3). Catalysed by aldehyde dehydrogenase (NAD+): BKD03_03360, BKD03_05645.
3-Methylcrotonyl-CoA <=> 3-Hydroxyisovaleryl-CoA. 3-Hydroxyisovaleryl-CoA <=> 3-Methylcrotonyl-CoA + H2O (R04137, EC 4.2.1.17). Catalysed by enoyl-CoA hydratase: BKD03_05295, BKD03_10875; 3-hydroxyacyl-CoA dehydrogenase / enoyl-CoA hydratase / 3-hydroxybutyryl-CoA epimerase: BKD03_04720.
Acetoacetate => Acetoacetyl-CoA. ATP + Acetoacetate + CoA <=> AMP + Diphosphate + Acetoacetyl-CoA (R01357, EC 6.2.1.16). Catalysed by acetoacetyl-CoA synthetase: BKD03_10765.
L-Valine <=> 3-Methyl-2-oxobutanoic acid. L-Valine + 2-Oxoglutarate <=> 3-Methyl-2-oxobutanoic acid + L-Glutamate (R01214, EC 2.6.1.42). Catalysed by branched-chain amino acid aminotransferase: BKD03_03385.
2-Methyl-3-oxopropanoate => Propanoyl-CoA. 2-Methyl-3-oxopropanoate + CoA + NAD+ <=> Propanoyl-CoA + CO2 + NADH + H+ (R00922, EC 1.2.1.27). Catalysed by malonate-semialdehyde dehydrogenase (acetylating) / methylmalonate-semialdehyde dehydrogenase: BKD03_12700.
L-Isoleucine <=> (S)-3-Methyl-2-oxopentanoic acid. L-Isoleucine + 2-Oxoglutarate <=> (S)-3-Methyl-2-oxopentanoic acid + L-Glutamate (R02199, EC 2.6.1.42). Catalysed by branched-chain amino acid aminotransferase: BKD03_03385.

[Modules complete in this genome]
Leucine degradation, leucine => acetoacetate + acetyl-CoA (M00036)
Propanoyl-CoA metabolism, propanoyl-CoA => succinyl-CoA (M00741)
